The Consensus Genome-Scale Metabolic Model of Yeast (hongzhonglu/digital_cell_course): genome-scale metabolic model of Saccharomyces cerevisiae S288C
File BY4741_Unstressed_1784042189_BY80.xml in the GitHub repository hongzhonglu/digital_cell_course.

The model has 2494 reactions, 2175 metabolites and 678 genes. Metabolites by compartment: cytoplasm 691, extracellular 277, endoplasmic reticulum membrane 225, mitochondrion 206, mitochondrial membrane 131, lipid particle 117, peroxisome 96, endoplasmic reticulum 88, cell envelope 70, nucleus 65, vacuolar membrane 61, Golgi 57, Golgi membrane 55, vacuole 36.

Subsystems (reactions, genes):
- Exchange reaction: 273, 0
- Glycerophospholipid metabolism: 255, 15
- Transport [c, e]: 190, 82
- SLIME reaction: 188, 0
- Transport [c, m]: 104, 21
- Sphingoglycolipid metabolism: 80, 1
- Transport [erm, lp]: 78, 0
- Transport [c, erm]: 72, 3
- Purine metabolism: 57, 32
- Pyrimidine metabolism: 49, 27
- Transport [c, n]: 49, 0
- Transport [ce, erm]: 45, 1
- Transport [er, g]: 41, 1
- Transport [erm, vm]: 40, 0
- Glycerolipid metabolism: 39, 12
- Transport [c, v]: 39, 9
- Fatty acid degradation: 38, 2
- Inositol phosphate metabolism: 38, 9
- Transport [c, lp]: 34, 0
- Transport [erm, gm]: 33, 2
- Transport [c, p]: 30, 2
- Transport [c, ce]: 30, 6
- Transport [erm, mm]: 30, 0
- Transport [c, er]: 27, 3
- Glycolysis / gluconeogenesis: 25, 42
- Fatty acid biosynthesis: 23, 10
- tRNA metabolism: 22, 23
- Glycine, serine and threonine metabolism: 22, 19
- Cysteine and methionine metabolism: 21, 24
- Biosynthesis of unsaturated fatty acids: 21, 5
- Valine, leucine and isoleucine metabolism: 19, 10
- Phenylalanine, tyrosine and tryptophan biosynthesis: 19, 14
- Arginine and proline metabolism: 18, 10
- Steroid biosynthesis: 17, 13
- Riboflavin metabolism: 15, 14
- Transport [c, mm]: 15, 1
- Tryptophan metabolism: 13, 11
- Pentose phosphate pathway: 13, 18
- Citrate cycle (TCA cycle): 13, 18
- Transport [c, vm]: 13, 0
- Folate biosynthesis: 12, 8
- Sulfur metabolism: 12, 11
- Thiamine metabolism: 12, 8
- Transport [c, g]: 12, 1
- Fatty acid ester pathway: 12, 15
- Histidine metabolism: 11, 8
- Complex alcohol metabolism: 11, 12
- Alanine, aspartate and glutamate metabolism: 11, 12
- Pyruvate metabolism: 11, 14
- Terpenoid backbone biosynthesis: 11, 8
- Pantothenate and coa biosynthesis: 10, 10
- One carbon pool by folate: 10, 5
- Porphyrin and chlorophyll metabolism: 10, 12
- Dipeptidases: 10, 2
- Tyrosine metabolism: 9, 7
- Oxidative phosphorylation: 9, 53
- Growth: 9, 0
- Lysine metabolism: 8, 13
- Arginine biosynthesis: 8, 7
- Glyoxylate and dicarboxylate metabolism: 8, 4
- Glutathione metabolism: 8, 10
- Nicotinate and nicotinamide metabolism: 8, 12
- Transport [erm, n]: 8, 0
- Transport [vm, gm]: 8, 0
- Transport [vm, ce]: 8, 0
- Starch and sucrose metabolism: 7, 19
- Vitamin b6 metabolism: 7, 3
- N-glycan biosynthesis: 7, 18
- Alternate carbon metabolism: 7, 4
- Transport [c, gm]: 6, 0
- Galactose metabolism: 5, 2
- Nitrogen metabolism: 5, 1
- Transport [erm, er]: 5, 1
- Transport [p, m]: 5, 0
- Ubiquinone and other terpenoid-quinone biosynthesis: 4, 2
- Phenylalanine metabolism: 4, 7
- Beta-alanine metabolism: 4, 3
- Amino sugar and nucleotide sugar metabolism: 4, 5
- Fructose and mannose metabolism: 4, 3
- Transport [m, mm]: 4, 2
- Sphingolipid metabolism: 3, 1
- Pentose and glucuronate interconversions: 3, 0
- Biotin metabolism: 2, 1
- Butanoate metabolism: 2, 3
- C5-branched dibasic acid metabolism: 2, 0
- Superoxide metabolism: 2, 2
- Lipoic acid metabolism: 2, 1
- Taurine and hypotaurine metabolism: 2, 0
- Glycosylphosphatidylinositol (gpi)-anchor biosynthesis: 1, 2
- Propanoate metabolism: 1, 0
- Transport [m, v]: 1, 2
- Peptidyl-diphthamide biosynthetic process: 1, 1

Biomass reaction biomass pseudoreaction: 55.3 ATP + 55.3 H2O + lipid + protein + carbohydrate + RNA + DNA + cofactor + ion => 55.3 ADP + biomass + 55.3 H+ + 55.3 phosphate